Path2Models BMID000000140974: Biosynthesis of type II polyketide products
Organism: Nitrosomonas eutropha (strain C91)
1 reaction and 1 gene.
The model assigns no subsystems; reactions are grouped by the KEGG pathway of their KEGG reaction, so a group may be only a fragment of its pathway. Arrows are two-way because the pipeline did not curate directions.

1. FMNH2:NAD+ oxidoreductase, EC 1.5.1.-, 1.5.1.29, 1.5.1.39, 1.5.1.41, 1.5.1.42
   2 H(+) + NADH(2-) + flavin mononucleotide ⇌ FMNH2 + NAD(+)  (intracellular)
   Genes: MetaCyc_GHT6_2223_MONOMER